One subsystem of Lactobacillus paracasei strain 525_LPAR (Tjmoutinho/Lactobacillus), a genome-scale metabolic model of Lacticaseibacillus paracasei: 3 reactions and 2 genes.
The model file names no subsystems; reactions are grouped by the subsystem or pathway that their identifiers have in BiGG, VMH, KEGG or MetaCyc, so a group may be only a fragment of its pathway.

- L-Malate <-> H2O + Fumarate in the cytosol. (S)-malate hydro-lyase (fumarate-forming) (EC 4.2.1.2), encoded by 1597_._26_._peg_._972.
- Lipoamide + 3-Carboxy-1-hydroxypropyl-ThPP <-> TPP + S-Succinyldihydrolipoamide in the cytosol. 3-Carboxy-1-hydroxypropyl-ThPP:lipoamde (EC 1.2.4.2), encoded by 1597_._26_._peg_._3286.
- 2-Oxoglutarate + TPP + H+ -> CO2 + 3-Carboxy-1-hydroxypropyl-ThPP in the cytosol. 2-Oxoglutarate:Thiamin diphosphate 2-oxidoreductase(decarboxylating (EC 1.2.4.2), encoded by 1597_._26_._peg_._3286.

Subsystem: Citrate cycle (TCA cycle)